# Metabolic pathways - Alicyclobacillus acidocaldarius subsp. acidocaldarius DSM 446 (part 7 of 7)
KEGG pathway aac01100
Organism: Alicyclobacillus acidocaldarius subsp. acidocaldarius DSM 446 (Prokaryotes > Bacteria > Bacilli > Alicyclobacillus)
Derived from the reference map by orthology, which does not show that the pathway is active here.

Further reactions
* sn-Glycerol 3-phosphate <=> Glycerol. ATP + Glycerol <=> ADP + sn-Glycerol 3-phosphate (R00847, EC 2.7.1.30). Catalysed by glycerol kinase: Aaci_0055.
* sn-Glycerol 3-phosphate <=> Glycerone phosphate. sn-Glycerol 3-phosphate + FAD <=> Glycerone phosphate + FADH2 (R00848, EC 1.1.5.3). Catalysed by glycerol-3-phosphate dehydrogenase: Aaci_0056.
* sn-Glycerol 3-phosphate <=> 1-Acyl-sn-glycerol 3-phosphate. Acyl phosphate + sn-Glycerol 3-phosphate <=> 1-Acyl-sn-glycerol 3-phosphate + Orthophosphate (R12241, EC 2.3.1.275). Catalysed by acyl phosphate:glycerol-3-phosphate acyltransferase: Aaci_1700, Aaci_2823.
* 1,2-Diacyl-sn-glycerol <=> Phosphatidate. ATP + 1,2-Diacyl-sn-glycerol <=> ADP + Phosphatidate (R02240, EC 2.7.1.107). Catalysed by diacylglycerol kinase (ATP): Aaci_1982.
* 1,2-Diacyl-sn-glycerol <=> 3-D-Glucosyl-1,2-diacylglycerol. UDP-glucose + 1,2-Diacyl-sn-glycerol <=> UDP + 3-D-Glucosyl-1,2-diacylglycerol (R02689, EC 2.4.1.315). Catalysed by processive 1,2-diacylglycerol beta-glucosyltransferase: Aaci_1910, Aaci_1913.
* 3-D-Glucosyl-1,2-diacylglycerol <=> Diglucosyldiacylglycerol. 3-D-Glucosyl-1,2-diacylglycerol + UDP-glucose <=> Diglucosyldiacylglycerol + UDP (R04377, EC 2.4.1.315). Catalysed by processive 1,2-diacylglycerol beta-glucosyltransferase: Aaci_1910, Aaci_1913.
* N-Acetyl-D-glucosamine 6-phosphate <=> D-Glucosamine 6-phosphate. N-Acetyl-D-glucosamine 6-phosphate + H2O <=> D-Glucosamine 6-phosphate + Acetate (R02059, EC 3.5.1.25). Catalysed by N-acetylglucosamine-6-phosphate deacetylase: Aaci_0863.
* 3-(Methylthio)propanoate <=> 1,2-Dihydroxy-5-(methylthio)pent-1-en-3-one. 1,2-Dihydroxy-5-(methylthio)pent-1-en-3-one + Oxygen <=> 3-(Methylthio)propanoate + Formate + CO (R07363, EC 1.13.11.53). Catalysed by 1,2-dihydroxy-3-keto-5-methylthiopentene dioxygenase: Aaci_0094.
* Lactosylceramide <=> Globotriaosylceramide. H2O + Globotriaosylceramide <=> D-Galactose + Lactosylceramide (R05961, EC 3.2.1.22). Catalysed by alpha-galactosidase: Aaci_0797; alpha-galactosidase: Aaci_0786.
* CDP-diacylglycerol <=> Phosphatidylglycerophosphate. CDP-diacylglycerol + sn-Glycerol 3-phosphate <=> CMP + Phosphatidylglycerophosphate (R01801, EC 2.7.8.5). Catalysed by CDP-diacylglycerol---glycerol-3-phosphate 3-phosphatidyltransferase: Aaci_1470.
* Phosphatidylglycerophosphate <=> Phosphatidylglycerol. Phosphatidylglycerophosphate + H2O <=> Phosphatidylglycerol + Orthophosphate (R02029, EC 3.1.3.27). Catalysed by phosphatidylglycerophosphatase: Aaci_2018.
* CDP-diacylglycerol + Phosphatidylglycerol <=> Cardiolipin. Phosphatidylglycerol + CDP-diacylglycerol <=> Cardiolipin + CMP (R02030, EC 2.7.8.41). Catalysed by cardiolipin synthase (CMP-forming): Aaci_2746.
* Cardiolipin <=> Phosphatidylglycerol. 2 Phosphatidylglycerol <=> Cardiolipin + Glycerol (R07390, EC 2.7.8.-). Catalysed by cardiolipin synthase A/B: Aaci_1882.
* D-Glucose 6-phosphate <=> D-Glucose. ATP + D-Glucose <=> ADP + D-Glucose 6-phosphate (R00299, EC 2.7.1.2). Catalysed by glucokinase: Aaci_0086.
* D-Glucose 6-phosphate <=> D-Fructose 6-phosphate (R00771, EC 5.3.1.9). Catalysed by glucose-6-phosphate isomerase: Aaci_0085.
* D-Ornithine <=> 5-Amino-2-oxopentanoic acid. D-Ornithine + 2-Oxo acid <=> 5-Amino-2-oxopentanoic acid + D-Amino acid (R02459, EC 2.6.1.21). Catalysed by D-alanine transaminase: Aaci_1015.
* Lactosylceramide <=> Glucosylceramide. Lactosylceramide + H2O <=> Glucosylceramide + D-Galactose (R03355, EC 3.2.1.23). Catalysed by beta-galactosidase: Aaci_1218.
* Glutathione <=> Cys-Gly. Glutathione + H2O <=> Cys-Gly + L-Glutamate (R00494, EC 3.4.19.13). Catalysed by gamma-glutamyltranspeptidase / glutathione hydrolase: Aaci_0079.
* Glutathione <=> (5-L-Glutamyl)-L-amino acid. Glutathione + L-Amino acid <=> Cys-Gly + (5-L-Glutamyl)-L-amino acid (R01262, EC 2.3.2.2). Catalysed by gamma-glutamyltranspeptidase / glutathione hydrolase: Aaci_0079.
* R-S-Glutathione <=> R-S-Cysteinylglycine. R-S-Glutathione + H2O <=> R-S-Cysteinylglycine + L-Glutamate (R03916, EC 2.3.2.2). Catalysed by gamma-glutamyltranspeptidase / glutathione hydrolase: Aaci_0079.
* Glutathione disulfide <=> Glutathione. Hydrogen peroxide + 2 Glutathione <=> Glutathione disulfide + 2 H2O (R00274, EC 1.11.1.9). Catalysed by glutathione peroxidase: Aaci_0265.
* Peptide <=> L-Proline. Peptide + H2O <=> L-Proline + Peptide (R00135, EC 3.4.11.5). Catalysed by proline iminopeptidase: Aaci_2163, Aaci_2521.
* 4-Carboxy-4-hydroxy-2-oxoadipate <=> Oxaloacetate. 4-Carboxy-4-hydroxy-2-oxoadipate <=> Oxaloacetate + Pyruvate (R00350, EC 4.1.3.17). Catalysed by 4-hydroxy-4-methyl-2-oxoglutarate aldolase: Aaci_1611.
* 4-Hydroxy-2-oxoglutarate <=> Glyoxylate. 4-Hydroxy-2-oxoglutarate <=> Pyruvate + Glyoxylate (R00470, EC 4.1.3.42). Catalysed by 2-dehydro-3-deoxyphosphogluconate aldolase / (4S)-4-hydroxy-2-oxoglutarate aldolase: Aaci_2290.
* Formamide <=> Ammonia. Formamide + H2O <=> Formate + Ammonia (R00524, EC 3.5.1.49). Catalysed by formamidase: Aaci_2309.
* L-Asparagine <=> L-Aspartate. ATP + L-Aspartate + L-Glutamine + H2O <=> AMP + Diphosphate + L-Asparagine + L-Glutamate (R00578, EC 6.3.5.4). Catalysed by asparagine synthase (glutamine-hydrolysing): Aaci_0101.
* ITP <=> IDP. ITP + H2O <=> IDP + Orthophosphate (R00719, EC 3.6.1.73). Catalysed by inosine/xanthosine triphosphatase: Aaci_1629.
* ITP <=> IMP. ITP + H2O <=> IMP + Diphosphate (R00720, EC 3.6.1.66). Catalysed by XTP/dITP diphosphohydrolase: Aaci_1847.
* ITP <=> IDP. ATP + IDP <=> ADP + ITP (R00722, EC 2.7.4.6). Catalysed by nucleoside-diphosphate kinase: Aaci_1691.
* Ethanol <=> Acetaldehyde. Ethanol + NADP+ <=> Acetaldehyde + NADPH + H+ (R00746, EC 1.1.1.2). Catalysed by alcohol dehydrogenase (NADP+): Aaci_2666.
* Ethanol <=> Acetaldehyde. Ethanol + NAD+ <=> Acetaldehyde + NADH + H+ (R00754, EC 1.1.1.1). Catalysed by alcohol dehydrogenase, propanol-preferring: Aaci_0919, Aaci_2394.
* D-Sorbitol <=> D-Fructose. D-Sorbitol + NAD+ <=> D-Fructose + NADH + H+ (R00875, EC 1.1.1.14). Catalysed by L-iditol 2-dehydrogenase: Aaci_2330, Aaci_2517.
* Dolichyl phosphate D-mannose <=> GDP-mannose + Dolichyl phosphate. GDP-mannose + Dolichyl phosphate <=> GDP + Dolichyl phosphate D-mannose (R01009, EC 2.4.1.83). Catalysed by dolichol-phosphate mannosyltransferase: Aaci_1876.
* D-Ribose <=> D-Ribose 5-phosphate. ATP + D-Ribose <=> ADP + D-Ribose 5-phosphate (R01051, EC 2.7.1.15). Catalysed by ribokinase: Aaci_2276.
* ADP-ribose <=> D-Ribose 5-phosphate. ADP-ribose + H2O <=> AMP + D-Ribose 5-phosphate (R01054, EC 3.6.1.13, 3.6.1.-). Catalysed by ADP-ribose diphosphatase: Aaci_1754.
* Butanal <=> Butanoyl-CoA. Butanal + CoA + NAD+ <=> Butanoyl-CoA + NADH + H+ (R01172, EC 1.2.1.10). Catalysed by acetaldehyde dehydrogenase: Aaci_1620.
* O-Acetyl-L-homoserine <=> L-Homocysteine. O-Acetyl-L-homoserine + Hydrogen sulfide <=> L-Homocysteine + Acetate (R01287, EC 2.5.1.49). Catalysed by O-acetylhomoserine (thiol)-lyase: Aaci_2814.
* Acyl-[acyl-carrier protein] <=> trans-2,3-Dehydroacyl-[acyl-carrier protein]. Acyl-[acyl-carrier protein] + NADP+ <=> trans-2,3-Dehydroacyl-[acyl-carrier protein] + NADPH + H+ (R01404, EC 1.3.1.10, 1.3.1.104). Catalysed by enoyl-[acyl-carrier protein] reductase I: Aaci_0980; enoyl-[acyl-carrier protein] reductase III: Aaci_2398, Aaci_2412.
* D-Xylose <=> D-Xylonolactone. D-Xylose + NAD+ <=> D-Xylonolactone + NADH + H+ (R01429, EC 1.1.1.121, 1.1.1.175). Catalysed by D-xylose 1-dehydrogenase (NADP+, D-xylono-1,5-lactone-forming): Aaci_2618.
* D-Xylose <=> D-Xylonolactone. D-Xylose + NADP+ <=> D-Xylonolactone + NADPH + H+ (R01430, EC 1.1.1.179). Catalysed by D-xylose 1-dehydrogenase (NADP+, D-xylono-1,5-lactone-forming): Aaci_2618.
* D-Xylose <=> D-Xylulose (R01432, EC 5.3.1.5). Catalysed by xylose isomerase: Aaci_2180.
* Cob(I)alamin <=> Cobamide coenzyme. ATP + Cob(I)alamin <=> Triphosphate + Cobamide coenzyme (R01492, EC 2.5.1.17). Catalysed by cob(I)alamin adenosyltransferase: Aaci_1946.
* Deoxycytidine <=> dCMP. dCMP + H2O <=> Deoxycytidine + Orthophosphate (R01664, EC 3.1.3.5). Catalysed by 5'-nucleotidase: Aaci_0435; 5'/3'-nucleotidase: Aaci_1643.
* (R)-S-Lactoylglutathione <=> (R)-Lactate. (R)-S-Lactoylglutathione + H2O <=> Glutathione + (R)-Lactate (R01736, EC 3.1.2.6). Catalysed by hydroxyacylglutathione hydrolase: Aaci_2512.
* 2-Keto-D-gluconic acid <=> D-Gluconic acid. D-Gluconic acid + NADP+ <=> 2-Keto-D-gluconic acid + NADPH + H+ (R01739, EC 1.1.1.215). Catalysed by glyoxylate/hydroxypyruvate/2-ketogluconate reductase: Aaci_2150.
* O-Acetyl-L-homoserine <=> L-Homoserine. Acetyl-CoA + L-Homoserine <=> CoA + O-Acetyl-L-homoserine (R01776, EC 2.3.1.31). Catalysed by homoserine O-succinyltransferase/O-acetyltransferase: Aaci_1956.
* O-Acetyl-L-homoserine <=> L-Homocysteine. O-Acetyl-L-homoserine + Thiosulfate + Thioredoxin + H+ <=> L-Homocysteine + Sulfite + Thioredoxin disulfide + Acetate (R02026). Catalysed by cystathionine gamma-synthase: Aaci_0900; O-acetylhomoserine (thiol)-lyase: Aaci_2814.
* Imidazole-4-acetaldehyde <=> Imidazole-4-acetate. Imidazole-4-acetaldehyde + NAD+ + H2O <=> Imidazole-4-acetate + NADH + H+ (R04065, EC 1.2.1.3). Catalysed by aldehyde dehydrogenase (NAD+): Aaci_0152, Aaci_0749, Aaci_1057, Aaci_2504.
* D-Mannitol 1-phosphate <=> D-Fructose 6-phosphate. D-Mannitol 1-phosphate + NAD+ <=> D-Fructose 6-phosphate + NADH + H+ (R00758, EC 1.1.1.17). Catalysed by mannitol-1-phosphate 5-dehydrogenase: Aaci_0223.
* (S)-Lactaldehyde <=> Methylglyoxal. (S)-Lactaldehyde + NADP+ <=> Methylglyoxal + NADPH + H+ (R02260, EC 1.1.1.283). Catalysed by methylglyoxal/glyoxal reductase: Aaci_0848.
* Nicotinamide-beta-riboside <=> Nicotinamide. Nicotinamide-beta-riboside + Orthophosphate <=> Nicotinamide + alpha-D-Ribose 1-phosphate (R02294, EC 2.4.2.1). Catalysed by purine-nucleoside phosphorylase: Aaci_2832.
* Nicotinamide-beta-riboside <=> Nicotinamide D-ribonucleotide. Nicotinamide D-ribonucleotide + H2O <=> Nicotinamide-beta-riboside + Orthophosphate (R02323, EC 3.1.3.5). Catalysed by 5'-nucleotidase: Aaci_0435; 5'/3'-nucleotidase: Aaci_1643.
* Nicotinamide D-ribonucleotide <=> NAD+. ATP + Nicotinamide D-ribonucleotide <=> Diphosphate + NAD+ (R00137, EC 2.7.7.18). Catalysed by nicotinate-nucleotide adenylyltransferase: Aaci_2015.
* L-Rhamnose <=> L-Rhamnulose (R02437, EC 5.3.1.14). Catalysed by L-rhamnose isomerase / sugar isomerase: Aaci_0706.
* L-Rhamnulose <=> L-Rhamnulose 1-phosphate. ATP + L-Rhamnulose <=> ADP + L-Rhamnulose 1-phosphate (R03014, EC 2.7.1.5). Catalysed by rhamnulokinase: Aaci_0704.
* Deoxycytidine <=> Deoxyuridine. Deoxycytidine + H2O <=> Deoxyuridine + Ammonia (R02485, EC 3.5.4.5). Catalysed by cytidine deaminase: Aaci_0009.
* Deoxyuridine <=> dUMP. ATP + Deoxyuridine <=> ADP + dUMP (R02099, EC 2.7.1.21). Catalysed by thymidine kinase: Aaci_0070.
* Deoxyuridine <=> dUMP. dUMP + H2O <=> Deoxyuridine + Orthophosphate (R02102, EC 3.1.3.5). Catalysed by 5'-nucleotidase: Aaci_0435; 5'/3'-nucleotidase: Aaci_1643.
* Deoxyuridine <=> Uracil. Deoxyuridine + Orthophosphate <=> Uracil + 2-Deoxy-D-ribose 1-phosphate (R02484, EC 2.4.2.2, 2.4.2.1). Catalysed by pyrimidine-nucleoside phosphorylase: Aaci_0737; purine-nucleoside phosphorylase: Aaci_2832.
* (R)-S-Lactoylglutathione <=> Methylglyoxal. (R)-S-Lactoylglutathione <=> Glutathione + Methylglyoxal (R02530, EC 4.4.1.5). Catalysed by lactoylglutathione lyase: Aaci_1428.
* Mannitol <=> D-Mannitol 1-phosphate. Protein N(pi)-phospho-L-histidine + Mannitol <=> Protein histidine + D-Mannitol 1-phosphate (R02704, EC 2.7.1.197). Catalysed by mannitol PTS system EIIA component: Aaci_0222; mannitol PTS system EIICBA or EIICB component: Aaci_0220.
* beta-D-Fructose 6-phosphate <=> alpha-D-Glucose 6-phosphate. alpha-D-Glucose 6-phosphate <=> beta-D-Fructose 6-phosphate (R02740, EC 5.3.1.9). Catalysed by glucose-6-phosphate isomerase: Aaci_0085.
* 2-Deoxy-D-ribose 1-phosphate <=> 2-Deoxy-D-ribose 5-phosphate (R02749, EC 5.4.2.7). Catalysed by phosphopentomutase: Aaci_1749.
* 2-Deoxy-D-ribose 5-phosphate <=> D-Glyceraldehyde 3-phosphate. 2-Deoxy-D-ribose 5-phosphate <=> D-Glyceraldehyde 3-phosphate + Acetaldehyde (R01066, EC 4.1.2.4). Catalysed by deoxyribose-phosphate aldolase: Aaci_1991.
* 2-Deoxy-D-ribose 5-phosphate <=> Deoxyribose. 2-Deoxy-D-ribose 5-phosphate + ADP <=> Deoxyribose + ATP (R02750, EC 2.7.1.15). Catalysed by ribokinase: Aaci_2276.
* 3-Oxoacyl-[acyl-carrier protein] <=> (3R)-3-Hydroxyacyl-[acyl-carrier protein]. (3R)-3-Hydroxyacyl-[acyl-carrier protein] + NADP+ <=> 3-Oxoacyl-[acyl-carrier protein] + NADPH + H+ (R02767, EC 1.1.1.100). Catalysed by 3-oxoacyl-[acyl-carrier protein] reductase: Aaci_0146, Aaci_0156, Aaci_0216, Aaci_1266, Aaci_1344, Aaci_2067.
* (3R)-3-Hydroxyacyl-[acyl-carrier protein] <=> trans-2,3-Dehydroacyl-[acyl-carrier protein]. (3R)-3-Hydroxyacyl-[acyl-carrier protein] <=> trans-2,3-Dehydroacyl-[acyl-carrier protein] + H2O (R10208, EC 4.2.1.59). Catalysed by 3-hydroxyacyl-[acyl-carrier-protein] dehydratase: Aaci_2745.
* UDP-N-acetylmuramoyl-L-alanine <=> UDP-N-acetylmuramoyl-L-alanyl-D-glutamate. ATP + UDP-N-acetylmuramoyl-L-alanine + D-Glutamate <=> ADP + Orthophosphate + UDP-N-acetylmuramoyl-L-alanyl-D-glutamate (R02783, EC 6.3.2.9). Catalysed by UDP-N-acetylmuramoylalanine--D-glutamate ligase: Aaci_1275.
* UDP-N-acetylmuramoyl-L-alanyl-gamma-D-glutamyl-L-lysine <=> UDPMurNAc(oyl-L-Ala-D-gamma-Glu-L-Lys-D-Ala-D-Ala). ATP + UDP-N-acetylmuramoyl-L-alanyl-gamma-D-glutamyl-L-lysine + D-Alanyl-D-alanine <=> ADP + Orthophosphate + UDPMurNAc(oyl-L-Ala-D-gamma-Glu-L-Lys-D-Ala-D-Ala) (R04573, EC 6.3.2.10). Catalysed by UDP-N-acetylmuramoyl-tripeptide--D-alanyl-D-alanine ligase: Aaci_1635.
* UDPMurNAc(oyl-L-Ala-D-gamma-Glu-L-Lys-D-Ala-D-Ala) <=> MurAc(oyl-L-Ala-D-gamma-Glu-L-Lys-D-Ala-D-Ala)-diphospho-undecaprenol. UDPMurNAc(oyl-L-Ala-D-gamma-Glu-L-Lys-D-Ala-D-Ala) + di-trans,poly-cis-Undecaprenyl phosphate <=> UMP + MurAc(oyl-L-Ala-D-gamma-Glu-L-Lys-D-Ala-D-Ala)-diphospho-undecaprenol (R05629, EC 2.7.8.13). Catalysed by phospho-N-acetylmuramoyl-pentapeptide-transferase: Aaci_1274.
* MurAc(oyl-L-Ala-D-gamma-Glu-L-Lys-D-Ala-D-Ala)-diphospho-undecaprenol <=> Undecaprenyl-diphospho-N-acetylmuramoyl-(N-acetylglucosamine)-L-alanyl-gamma-D-glutamyl-L-lysyl-D-alanyl-D-alanine. MurAc(oyl-L-Ala-D-gamma-Glu-L-Lys-D-Ala-D-Ala)-diphospho-undecaprenol + UDP-N-acetyl-alpha-D-glucosamine <=> Undecaprenyl-diphospho-N-acetylmuramoyl-(N-acetylglucosamine)-L-alanyl-gamma-D-glutamyl-L-lysyl-D-alanyl-D-alanine + UDP (R05662, EC 2.4.1.227). Catalysed by UDP-N-acetylglucosamine--N-acetylmuramyl-(pentapeptide) pyrophosphoryl-undecaprenol N-acetylglucosamine transferase: Aaci_1277.
* Undecaprenyl-diphospho-N-acetylmuramoyl-(N-acetylglucosamine)-L-alanyl-gamma-D-glutamyl-L-lysyl-D-alanyl-D-alanine <=> Undecaprenyl-diphospho-N-acetylmuramoyl-(N-acetylglucosamine)-L-alanyl-D-isoglutaminyl-L-lysyl-D-alanyl-D-alanine. ATP + Undecaprenyl-diphospho-N-acetylmuramoyl-(N-acetylglucosamine)-L-alanyl-gamma-D-glutamyl-L-lysyl-D-alanyl-D-alanine + Ammonia <=> ADP + Orthophosphate + Undecaprenyl-diphospho-N-acetylmuramoyl-(N-acetylglucosamine)-L-alanyl-D-isoglutaminyl-L-lysyl-D-alanyl-D-alanine (R05030, EC 6.3.5.13). Catalysed by lipid II isoglutaminyl synthase (glutamine-hydrolysing): Aaci_1026; lipid II isoglutaminyl synthase (glutamine-hydrolysing): Aaci_1027.
* XTP <=> Xanthosine 5'-phosphate. XTP + H2O <=> Xanthosine 5'-phosphate + Diphosphate (R02720, EC 3.6.1.66). Catalysed by XTP/dITP diphosphohydrolase: Aaci_1847.
* Pantetheine <=> Pantetheine 4'-phosphate. ATP + Pantetheine <=> ADP + Pantetheine 4'-phosphate (R02971, EC 2.7.1.33). Catalysed by type I pantothenate kinase: Aaci_2275.
* 3-Mercaptolactate <=> Mercaptopyruvate. 3-Mercaptolactate + NAD+ <=> Mercaptopyruvate + NADH + H+ (R03104, EC 1.1.1.27). Catalysed by L-lactate dehydrogenase: Aaci_0520.
* UDP-N-acetylmuramoyl-L-alanine <=> UDP-N-acetylmuramate. ATP + UDP-N-acetylmuramate + L-Alanine <=> ADP + Orthophosphate + UDP-N-acetylmuramoyl-L-alanine (R03193, EC 6.3.2.8). Catalysed by UDP-N-acetylmuramate--alanine ligase: Aaci_1829.
* O-Acetyl-L-homoserine <=> L-Cystathionine. O-Acetyl-L-homoserine + L-Cysteine <=> L-Cystathionine + Acetate (R03217, EC 2.5.1.48). Catalysed by cystathionine gamma-synthase: Aaci_0900.
* 4-Trimethylammoniobutanal <=> 4-Trimethylammoniobutanoate. 4-Trimethylammoniobutanal + NAD+ + H2O <=> 4-Trimethylammoniobutanoate + NADH + H+ (R03283, EC 1.2.1.3). Catalysed by aldehyde dehydrogenase (NAD+): Aaci_0152, Aaci_0749, Aaci_1057, Aaci_2504.
* 3-Hydroxyphenylacetate <=> 3,4-Dihydroxyphenylacetate. 3-Hydroxyphenylacetate + Oxygen + NADH + H+ <=> 3,4-Dihydroxyphenylacetate + NAD+ + H2O (R03299, EC 1.14.14.9). Catalysed by 4-hydroxyphenylacetate 3-monooxygenase: Aaci_0339.
* 3'-AMP <=> Adenosine. 3'-AMP + H2O <=> Adenosine + Orthophosphate (R01562, EC 3.1.3.6). Catalysed by 5'/3'-nucleotidase: Aaci_1643.
* 3'-UMP <=> Uridine. 3'-UMP + H2O <=> Uridine + Orthophosphate (R01877, EC 3.1.3.6). Catalysed by 5'/3'-nucleotidase: Aaci_1643.
* Cyanate <=> Carbamate. Cyanate + H+ + HCO3- <=> CO2 + Carbamate (R03546, EC 4.2.1.104). Catalysed by cyanate lyase: Aaci_2827.
* Carbamate <=> Carbamoyl phosphate. ATP + Carbamate <=> ADP + Carbamoyl phosphate (R01395, EC 6.3.5.5). Catalysed by carbamoyl-phosphate synthase large subunit: Aaci_1308; carbamoyl-phosphate synthase small subunit: Aaci_1307.
* L-Selenocysteine <=> L-Alanine + Hydrogen selenide. L-Selenocysteine + Reduced acceptor <=> Hydrogen selenide + L-Alanine + Acceptor (R03599, EC 4.4.1.16). Catalysed by cysteine desulfurase / selenocysteine lyase: Aaci_0988.
* Phylloquinone <=> Phylloquinol. Phylloquinone + NADH + H+ <=> Phylloquinol + NAD+ (R03816, EC 1.6.5.2). Catalysed by NAD(P)H dehydrogenase (quinone): Aaci_1251.
* Glutaminyl-tRNA <=> L-Glutamyl-tRNA(Gln). Glutaminyl-tRNA + L-Glutamate + Orthophosphate + ADP <=> L-Glutamyl-tRNA(Gln) + L-Glutamine + ATP + H2O (R03905, EC 6.3.5.7). Catalysed by aspartyl-tRNA(Asn)/glutamyl-tRNA(Gln) amidotransferase subunit A: Aaci_1335; aspartyl-tRNA(Asn)/glutamyl-tRNA(Gln) amidotransferase subunit B: Aaci_0689; aspartyl-tRNA(Asn)/glutamyl-tRNA(Gln) amidotransferase subunit C: Aaci_0687.
* L-Glutamyl-tRNA(Gln) <=> L-Glutamate. ATP + L-Glutamate + tRNA(Gln) <=> AMP + Diphosphate + L-Glutamyl-tRNA(Gln) (R03651, EC 6.1.1.24). Catalysed by nondiscriminating glutamyl-tRNA synthetase: Aaci_1866, Aaci_2733.
* 3'-CMP <=> Cytidine. 3'-CMP + H2O <=> Cytidine + Orthophosphate (R02370, EC 3.1.3.6). Catalysed by 5'/3'-nucleotidase: Aaci_1643.
* 3-Hydroxyisovaleryl-CoA <=> 3-Methylcrotonyl-CoA. 3-Hydroxyisovaleryl-CoA <=> 3-Methylcrotonyl-CoA + H2O (R04137, EC 4.2.1.17). Catalysed by enoyl-CoA hydratase: Aaci_0828.
* alpha-D-Galactosyl-(1->4)-beta-D-galactosyl-(1->4)-beta-D-glucosyl-(1<->1)-ceramide <=> Lactosylceramide. alpha-D-Galactosyl-(1->4)-beta-D-galactosyl-(1->4)-beta-D-glucosyl-(1<->1)-ceramide + H2O <=> D-Galactose + Lactosylceramide (R03618, EC 3.2.1.22). Catalysed by alpha-galactosidase: Aaci_0797; alpha-galactosidase: Aaci_0786.
* (2S,3S)-3-Hydroxy-2-methylbutanoyl-CoA <=> 2-Methylacetoacetyl-CoA. (2S,3S)-3-Hydroxy-2-methylbutanoyl-CoA + NAD+ <=> 2-Methylacetoacetyl-CoA + NADH + H+ (R04203, EC 1.1.1.35). Catalysed by 3-hydroxyacyl-CoA dehydrogenase: Aaci_1250.
* (2S,3S)-3-Hydroxy-2-methylbutanoyl-CoA <=> 2-Methylbut-2-enoyl-CoA. (2S,3S)-3-Hydroxy-2-methylbutanoyl-CoA <=> 2-Methylbut-2-enoyl-CoA + H2O (R04204, EC 4.2.1.17). Catalysed by enoyl-CoA hydratase: Aaci_0828.
* 2-Methylbut-2-enoyl-CoA <=> (S)-2-Methylbutanoyl-CoA. (S)-2-Methylbutanoyl-CoA + Acceptor <=> 2-Methylbut-2-enoyl-CoA + Reduced acceptor (R03172, EC 1.3.8.7). Catalysed by acyl-CoA dehydrogenase: Aaci_0144, Aaci_0158.
* O-1-Alk-1-enyl-2-acyl-sn-glycero-3-phosphoethanolamine <=> 1-Alkenyl-2-acylglycerol. O-1-Alk-1-enyl-2-acyl-sn-glycero-3-phosphoethanolamine + H2O <=> 1-Alkenyl-2-acylglycerol + Ethanolamine phosphate (R07381, EC 3.1.4.3). Catalysed by phospholipase C: Aaci_1827.
* 4-Carboxy-4-hydroxy-2-oxoadipate <=> (1E)-4-Oxobut-1-ene-1,2,4-tricarboxylate. 4-Carboxy-4-hydroxy-2-oxoadipate <=> (1E)-4-Oxobut-1-ene-1,2,4-tricarboxylate + H2O (R04478, EC 4.2.1.83). Catalysed by 4-oxalomesaconate hydratase: Aaci_1612.
* Phenylpropanoate <=> cis-3-(Carboxy-ethyl)-3,5-cyclo-hexadiene-1,2-diol. Phenylpropanoate + Oxygen + NADH + H+ <=> cis-3-(Carboxy-ethyl)-3,5-cyclo-hexadiene-1,2-diol + NAD+ (R06782, EC 1.14.12.19). Catalysed by 3-phenylpropionate/trans-cinnamate dioxygenase ferredoxin component: Aaci_0991.
* 5-Hydroxyindoleacetaldehyde <=> 5-Hydroxyindoleacetate. 5-Hydroxyindoleacetaldehyde + NAD+ + H2O <=> 5-Hydroxyindoleacetate + H+ + NADH (R04903, EC 1.2.1.3). Catalysed by aldehyde dehydrogenase (NAD+): Aaci_0152, Aaci_0749, Aaci_1057, Aaci_2504.
* L-Selenocysteine <=> L-Selenocystathionine. O-Phosphorylhomoserine + L-Selenocysteine <=> L-Selenocystathionine + Orthophosphate (R04944, EC 2.5.1.48). Catalysed by cystathionine gamma-synthase: Aaci_0900.
* L-Selenocystathionine <=> Selenohomocysteine. L-Selenocystathionine + H2O <=> Selenohomocysteine + Ammonia + Pyruvate (R04941, EC 4.4.1.13). Catalysed by cysteine-S-conjugate beta-lyase: Aaci_1855.
* Selenohomocysteine <=> L-Selenomethionine. Selenohomocysteine + 5-Methyltetrahydropteroyltri-L-glutamate <=> L-Selenomethionine + Tetrahydropteroyltri-L-glutamate (R09365, EC 2.1.1.13, 2.1.1.14). Catalysed by 5-methyltetrahydropteroyltriglutamate--homocysteine methyltransferase: Aaci_0760; methionine synthase / methylenetetrahydrofolate reductase (NADH): Aaci_1583.
* L-Selenomethionine <=> Selenomethionyl-tRNA(Met). ATP + L-Selenomethionine + tRNA(Met) <=> AMP + Diphosphate + Selenomethionyl-tRNA(Met) (R04773, EC 6.1.1.10). Catalysed by methionyl-tRNA synthetase: Aaci_0128.
* L-Selenocysteine <=> L-Selenocystathionine. O-Succinyl-L-homoserine + L-Selenocysteine <=> L-Selenocystathionine + Succinate (R04946, EC 2.5.1.48). Catalysed by cystathionine gamma-synthase: Aaci_0900.
* Guanosine 3'-phosphate <=> Guanosine. Guanosine 3'-phosphate + H2O <=> Guanosine + Orthophosphate (R02148, EC 3.1.3.6). Catalysed by 5'/3'-nucleotidase: Aaci_1643.
* trans-3-Chloroacrylic acid <=> trans-3-Chloroallyl aldehyde. trans-3-Chloroallyl aldehyde + H2O <=> trans-3-Chloroacrylic acid + 2 H+ (R05237, EC 1.2.1.3). Catalysed by aldehyde dehydrogenase (NAD+): Aaci_0152, Aaci_0749, Aaci_1057, Aaci_2504.
* trans-3-Chloroallyl aldehyde <=> trans-3-Chloro-2-propene-1-ol. trans-3-Chloro-2-propene-1-ol + NAD+ <=> trans-3-Chloroallyl aldehyde + NADH + H+ (R05233, EC 1.1.1.1). Catalysed by alcohol dehydrogenase, propanol-preferring: Aaci_0919, Aaci_2394.
* cis-3-Chloroacrylic acid <=> cis-3-Chloroallyl aldehyde. cis-3-Chloroallyl aldehyde + H2O <=> cis-3-Chloroacrylic acid + 2 H+ (R05238, EC 1.2.1.3). Catalysed by aldehyde dehydrogenase (NAD+): Aaci_0152, Aaci_0749, Aaci_1057, Aaci_2504.
* cis-3-Chloroallyl aldehyde <=> cis-3-Chloro-2-propene-1-ol. cis-3-Chloro-2-propene-1-ol + NAD+ <=> cis-3-Chloroallyl aldehyde + NADH + H+ (R05234, EC 1.1.1.1). Catalysed by alcohol dehydrogenase, propanol-preferring: Aaci_0919, Aaci_2394.
* Chloroacetic acid <=> Chloroacetaldehyde. Chloroacetaldehyde + NAD+ + H2O <=> Chloroacetic acid + NADH + H+ (R05286, EC 1.2.1.3). Catalysed by aldehyde dehydrogenase (NAD+): Aaci_0152, Aaci_0749, Aaci_1057, Aaci_2504.
* Chloroacetic acid <=> Glycolate. Chloroacetic acid + H2O <=> Glycolate + Hydrochloric acid (R05287, EC 3.8.1.2). Catalysed by 2-haloacid dehalogenase: Aaci_1951.
* Adipyl-CoA <=> 5-Carboxy-2-pentenoyl-CoA. Adipyl-CoA + FAD <=> 5-Carboxy-2-pentenoyl-CoA + FADH2 (R06943, EC 1.3.99.-). Catalysed by acyl-CoA dehydrogenase: Aaci_0155.
* cis-2-Chloro-4-carboxymethylenebut-2-en-1,4-olide <=> 2-Chloromaleylacetate. cis-2-Chloro-4-carboxymethylenebut-2-en-1,4-olide + H2O <=> 2-Chloromaleylacetate (R05511, EC 3.1.1.45). Catalysed by carboxymethylenebutenolidase: Aaci_2579.
* 4-Fluoromuconolactone <=> 2-Maleylacetate. 4-Fluoromuconolactone + H2O <=> 2-Maleylacetate + Hydrofluoric acid (R08121, EC 3.1.1.45). Catalysed by carboxymethylenebutenolidase: Aaci_2579.
* Linamarin <=> Acetone cyanohydrin. Linamarin + H2O <=> Acetone cyanohydrin + beta-D-Glucose (R10040, EC 3.2.1.21). Catalysed by beta-glucosidase: Aaci_0332; beta-glucosidase: Aaci_1895.
* (S)-2-Aminobutanoate <=> 2-Oxobutanoate. (S)-2-Aminobutanoate + 2-Oxoglutarate <=> 2-Oxobutanoate + L-Glutamate (R10991, EC 2.6.1.42). Catalysed by branched-chain amino acid aminotransferase: Aaci_2232.
* Triacylated phosphatidyl-myo-inositol tetramannoside <=> Triacylated phosphatidyl-myo-inositol pentamannoside. beta-D-Mannosylphosphodecaprenol + Triacylated phosphatidyl-myo-inositol tetramannoside <=> Decaprenol phosphate + Triacylated phosphatidyl-myo-inositol pentamannoside (R11997, EC 2.4.1.-). Catalysed by alpha-1,2-mannosyltransferase: Aaci_1213.
* Acyl-[acyl-carrier protein] <=> Acyl phosphate. Acyl-[acyl-carrier protein] + Orthophosphate <=> Acyl phosphate + Acyl-carrier protein (R12240, EC 2.3.1.274). Catalysed by phosphate acyltransferase: Aaci_1342.
* Daidzin <=> Daidzein. Daidzin + H2O <=> Daidzein + beta-D-Glucose (R13051, EC 3.2.1.21). Catalysed by beta-glucosidase: Aaci_0332; beta-glucosidase: Aaci_1895.
* Acyl-[acyl-carrier protein] + Malonyl-[acyl-carrier protein] <=> 3-Oxoacyl-[acyl-carrier protein] + CO2 + Acyl-carrier protein (R02768, EC 2.3.1.179). Catalysed by 3-oxoacyl-[acyl-carrier-protein] synthase II: Aaci_1346, Aaci_2413.

Other genes on the map
* Aaci_2763: ATP synthase F0, [K02108]
* Aaci_2761: ATP synthase F0, [K02109]
* Aaci_2762: ATP synthase F0, [K02110]
* Aaci_2759: ATP synthase F1, alpha subunit [K02111; EC 7.1.2.2, 7.2.2.1]
* Aaci_2757: ATP synthase F1, beta subunit [K02112; EC 7.1.2.2, 7.2.2.1]
* Aaci_2760: ATP synthase F1, delta subunit [K02113]
* Aaci_2756: ATP synthase F1, epsilon subunit [K02114]
* Aaci_2758: ATP synthase F1, gamma subunit [K02115]
* Aaci_0845: FAD-dependent pyridine nucleotide-disulphide oxidoreductase [K03885; EC 1.6.5.9]
* Aaci_2008: FAD-dependent pyridine nucleotide-disulphide oxidoreductase [K03885; EC 1.6.5.9]
* Aaci_2124: glycosyl transferase family 51 [K05366; EC 2.4.99.28, 3.4.16.4]
* Aaci_0294: Peptidoglycan glycosyltransferase [K05515; EC 3.4.16.4]
* Aaci_2332: Peptidoglycan glycosyltransferase [K05515; EC 3.4.16.4]
* Aaci_2430: Peptidoglycan glycosyltransferase [K05515; EC 3.4.16.4]
* Aaci_0345: peptidase S11 D-alanyl-D-alanine carboxypeptidase 1 [K07258; EC 3.4.16.4]
* Aaci_0663: peptidase S11 D-alanyl-D-alanine carboxypeptidase 1 [K07258; EC 3.4.16.4]
* Aaci_1748: Serine-type D-Ala-D-Ala carboxypeptidase [K07258; EC 3.4.16.4]
* Aaci_1272: stage V sporulation protein [K08384]
* Aaci_1271: Peptidoglycan glycosyltransferase [K08724]
* Aaci_0346: Peptidoglycan glycosyltransferase [K12555; EC 2.4.99.28, 3.4.16.4]
* Aaci_0229: thiosulfate dehydrogenase (quinone) large subunit [K16937; EC 1.8.5.2]
* Aaci_2797: penicillin-binding protein, 1A family [K21464; EC 2.4.99.28, 3.4.16.4]

Modules complete in this genome
* Lysine biosynthesis, DAP aminotransferase pathway, aspartate => lysine (M00527)
* Valine/isoleucine biosynthesis, pyruvate => valine / 2-oxobutanoate => isoleucine (M00019)
* Cysteine biosynthesis, serine => cysteine (M00021)
* Tryptophan biosynthesis, chorismate => tryptophan (M00023)
* C10-C20 isoprenoid biosynthesis, bacteria (M00364)
* C10-C20 isoprenoid biosynthesis, archaea (M00365)
* De novo purine biosynthesis, PRPP + glutamine => IMP (M00048)
* Adenine ribonucleotide biosynthesis, IMP => ADP,ATP (M00049)
* Guanine ribonucleotide biosynthesis, IMP => GDP,GTP (M00050)
* Pyrimidine ribonucleotide biosynthesis, UMP => UDP/UTP,CDP/CTP (M00052)
* Deoxyribonucleotide biosynthesis, ADP/GDP/CDP/UDP => dATP/dGTP/dCTP/dUTP (M00053)
* Methionine salvage pathway (M00034)
* beta-Oxidation, acyl-CoA synthesis (M00086)
* Polyamine biosynthesis, arginine => agmatine => putrescine => spermidine (M00133)
* Citrate cycle, first carbon oxidation, oxaloacetate => 2-oxoglutarate (M00010)
* Citrate cycle, second carbon oxidation, 2-oxoglutarate => oxaloacetate (M00011)
* Glyoxylate cycle (M00012)
* Glycolysis, core module involving three-carbon compounds (M00002)
* PRPP biosynthesis, ribose-5P => PRPP (M00005)
* Glycolysis (Embden-Meyerhof pathway), glucose => pyruvate (M00001)
* NAD biosynthesis, aspartate => quinolinate => NAD (M00115)
* Menaquinone biosynthesis, chorismate (+ polyprenyl-PP) => menaquinol (M00116)
* Pantothenate biosynthesis, valine/L-aspartate => pantothenate (M00119)
* Lysine biosynthesis, acetyl-DAP pathway, aspartate => lysine (M00525)
* Pentose phosphate pathway, non-oxidative phase, fructose-6P => ribose-5P (M00007)
* Citrate cycle (TCA cycle, Krebs cycle) (M00009)
* Proline biosynthesis, glutamate => proline (M00015)
* Methionine biosynthesis, aspartate => homoserine => methionine (M00017)
* Threonine biosynthesis, aspartate => homoserine => threonine (M00018)
* Coenzyme A biosynthesis, pantothenate => CoA (M00120)
* Biotin biosynthesis, pimeloyl-ACP/CoA => biotin (M00123)
* C5 isoprenoid biosynthesis, non-mevalonate pathway (M00096)
* Lycopene biosynthesis, geranylgeranyl-PP => lycopene (M00097)
* Assimilatory sulfate reduction, sulfate => H2S (M00176)
* UDP-Glc biosynthesis, Glc => UDP-Glc (M00549)
* Glycine cleavage system (M00621)
* Galactose degradation, Leloir pathway, galactose => alpha-D-glucose-1P (M00632)
* Cytochrome aa3-600 menaquinol oxidase (M00416)
* UDP-Gal biosynthesis, Gal => UDP-Gal (M00554)
* Isoleucine biosynthesis, threonine => 2-oxobutanoate => isoleucine (M00570)
* F-type ATPase, prokaryotes and chloroplasts (M00157)
* Leucine biosynthesis, 2-oxoisovalerate => 2-oxoisocaproate (M00432)
* Fatty acid biosynthesis, initiation (M00082)
* Fatty acid biosynthesis, elongation (M00083)
* CAM (Crassulacean acid metabolism), dark (M00168)
* Pyruvate oxidation, pyruvate => acetyl-CoA (M00307)
* beta-Oxidation (M00087)
* Phosphatidylethanolamine (PE) biosynthesis, PA => PS => PE (M00093)
* Arginine biosynthesis, ornithine => arginine (M00844)
* Lipoic acid biosynthesis, plants and bacteria, octanoyl-ACP => dihydrolipoyl-E2/H (M00881)
* Proline degradation, proline => glutamate (M00970)
* Proline metabolism (M00972)
* Heme biosynthesis, bacteria, glutamyl-tRNA => coproporphyrin III => heme (M00926)
* UDP-GlcNAc biosynthesis, prokaryotes, Fru-6P => UDP-GlcNAc (M00909)
* Pyridoxal phosphate biosynthesis, R5P + glyceraldehyde-3P + glutamine => pyridoxal-P (M00916)
* Thiamine salvage pathway, HMP/HET => TMP (M00899)
* UDP-MurNAc biosynthesis, Fru-6P => UDP-MurNAc (M00995)
* PreQ1 biosynthesis, GTP => 7-Aminomethyl-7-deazaguanine (M00988)
* UDP-ManNAcA biosynthesis, UDP-GlcNAc => UDP-ManNAcA (M01014)
* Methylcitrate cycle (M00982)

Related pathways
* Glycolysis / Gluconeogenesis; Citrate cycle (TCA cycle); Pentose phosphate pathway; Pentose and glucuronate interconversions; Fructose and mannose metabolism; Galactose metabolism; Ascorbate and aldarate metabolism; Fatty acid biosynthesis; Fatty acid elongation; Fatty acid degradation; Ubiquinone and other terpenoid-quinone biosynthesis; Oxidative phosphorylation; Arginine biosynthesis; Purine metabolism; Pyrimidine metabolism; Alanine, aspartate and glutamate metabolism; Glycine, serine and threonine metabolism; Monobactam biosynthesis; Cysteine and methionine metabolism; Valine, leucine and isoleucine degradation; Valine, leucine and isoleucine biosynthesis; Lysine biosynthesis; Lysine degradation; Arginine and proline metabolism; Carbapenem biosynthesis; Histidine metabolism; Tyrosine metabolism; Phenylalanine metabolism; Chlorocyclohexane and chlorobenzene degradation; Benzoate degradation; Fluorobenzoate degradation; Tryptophan metabolism; Phenylalanine, tyrosine and tryptophan biosynthesis; Novobiocin biosynthesis; beta-Alanine metabolism; Taurine and hypotaurine metabolism; Selenocompound metabolism; Cyanoamino acid metabolism; D-Amino acid metabolism; Glutathione metabolism; Starch and sucrose metabolism; Other glycan degradation; Amino sugar and nucleotide sugar metabolism; Streptomycin biosynthesis; O-Antigen nucleotide sugar biosynthesis; Exopolysaccharide biosynthesis; Peptidoglycan biosynthesis; Teichoic acid biosynthesis; Glycerolipid metabolism; Inositol phosphate metabolism; Glycerophospholipid metabolism; alpha-Linolenic acid metabolism; Sphingolipid metabolism; Pyruvate metabolism; Dioxin degradation; Xylene degradation; Toluene degradation; Chloroalkane and chloroalkene degradation; Naphthalene degradation; Aminobenzoate degradation; Glyoxylate and dicarboxylate metabolism; Propanoate metabolism; Styrene degradation; Butanoate metabolism; C5-Branched dibasic acid metabolism; One carbon pool by folate; Methane metabolism; Carbon fixation by Calvin cycle; Other carbon fixation pathways; Thiamine metabolism; Riboflavin metabolism; Vitamin B6 metabolism; Nicotinate and nicotinamide metabolism; Pantothenate and CoA biosynthesis; Biotin metabolism; Lipoic acid metabolism; Folate biosynthesis; Atrazine degradation; Porphyrin metabolism; Terpenoid backbone biosynthesis; Limonene degradation; Carotenoid biosynthesis; Pinene, camphor and geraniol degradation; Sesquiterpenoid and triterpenoid biosynthesis; Nitrogen metabolism; Sulfur metabolism; Caprolactam degradation; Degradation of flavonoids; Biosynthesis of various plant secondary metabolites
